One subsystem of Path2Models BMID000000140746, a genome-scale metabolic model of Citrobacter rodentium (strain ICC168): 1 reaction and 1 gene.
The model assigns no subsystems; reactions are grouped by the KEGG pathway of their KEGG reaction, so a group may be only a fragment of its pathway. Arrows are two-way because the pipeline did not curate directions.

1. 4-fumarylacetoacetate fumarylhydrolase, EC 3.7.1.2
   H2O + 4-fumarylacetoacetate(2-) <=> H(+) + acetoacetate + fumarate(2-)  (intracellular)
   Genes: ROD_14031
   KEGG R01364

Subsystem: Styrene degradation